Xylene degradation in Clostridioides difficile QCD 23m63
Subsystem of AGORA2 Clostridioides difficile QCD 23m63, a genome-scale metabolic model of Clostridioides difficile QCD 23m63, version 2.01. It holds 3 reactions and 2 genes.

- 2-Hydroxy-3-carboxy-6-oxo-7-methylocta-2,4-dienoate + H+ <-> 2-Hydroxy-6-oxo-7-methylocta-2,4-dienoate + CO2 in the cytosol. 2-Hydroxy-3-carboxy-6-oxo-7-methylocta-2,4-dienoate carboxy-lyase, encoded by WP_003416436.1.
- 2-Hydroxy-6-oxo-7-methylocta-2,4-dienoate + H2O <-> H+ + Isobutyrate, 2-Methylpropanoate + 2-Oxopent-4-enoate in the cytosol. 2-Hydroxy-6-oxo-7-methylocta-2,4-dienoate acylhydrolase, encoded by QAE_RS0216825.
- Acetate + H+ + 2-Oxopent-4-enoate <-> 2-Hydroxy-6-oxo-hept-2,4-dienoate + H2O in the cytosol. 2-hydroxymuconic semi-aldehyde (m-xylene), encoded by QAE_RS0216825.